One subsystem of AGORA2 Escherichia coli P0299917 10, a genome-scale metabolic model of Escherichia coli P0299917 10, version 2.01: 1145 reactions (part 5 of 5).

927. L-rhamnose transport via proton symport, periplasmatic
   H+ [periplasm] + L-Rhamnose [periplasm] <=> H+ [cytosol] + L-Rhamnose [cytosol]

928. SKF 104557 Carbamyl Glucuronide diffusion extracellular to periplasm
   SKF 104557 Carbamyl Glucuronide [extracellular space] <=> SKF 104557 Carbamyl Glucuronide [periplasm]

929. Glucuronate transport in via proton symport SKF 104557 Carbamyl Glucuronide, periplasmatic
   H+ [periplasm] + SKF 104557 Carbamyl Glucuronide [periplasm] => H+ [cytosol] + SKF 104557 Carbamyl Glucuronide [cytosol]

930. beta-glucuronidase reaction product export SKF 104557  (N-Despropyl Ropinirole), periplasmatic
   SKF 104557 (N-Despropyl Ropinirole) [cytosol] => SKF 104557 (N-Despropyl Ropinirole) [periplasm]

931. SKF 104557  (N-Despropyl Ropinirole) diffusion extracellular to periplasm
   SKF 104557 (N-Despropyl Ropinirole) [extracellular space] <=> SKF 104557 (N-Despropyl Ropinirole) [periplasm]

932. SKF 96990 Glucuronide diffusion extracellular to periplasm
   SKF 96990 Glucuronide [extracellular space] <=> SKF 96990 Glucuronide [periplasm]

933. Glucuronate transport in via proton symport SKF 96990 Glucuronide, periplasmatic
   H+ [periplasm] + SKF 96990 Glucuronide [periplasm] => H+ [cytosol] + SKF 96990 Glucuronide [cytosol]

934. beta-glucuronidase reaction product export SKF 96990, periplasmatic
   SKF 96990 [cytosol] => SKF 96990 [periplasm]

935. SKF 96990 diffusion extracellular to periplasm
   SKF 96990 [extracellular space] <=> SKF 96990 [periplasm]

936. SKF 89124 Glucuronide diffusion extracellular to periplasm
   SKF 89124 Glucuronide [extracellular space] <=> SKF 89124 Glucuronide [periplasm]

937. Glucuronate transport in via proton symport SKF 89124 Glucuronide, periplasmatic
   H+ [periplasm] + SKF 89124 Glucuronide [periplasm] => H+ [cytosol] + SKF 89124 Glucuronide [cytosol]

938. beta-glucuronidase reaction product export Hydroxy Ropinirole, periplasmatic
   Hydroxy Ropinirole [cytosol] => Hydroxy Ropinirole [periplasm]

939. Hydroxy Ropinirole diffusion extracellular to periplasm
   Hydroxy Ropinirole [extracellular space] <=> Hydroxy Ropinirole [periplasm]

940. rosuvastatin-glucuronide diffusion extracellular to periplasm
   rosuvastatin-glucuronide [extracellular space] <=> rosuvastatin-glucuronide [periplasm]

941. Glucuronate transport in via proton symport rosuvastatin-glucuronide, periplasmatic
   H+ [periplasm] + rosuvastatin-glucuronide [periplasm] => H+ [cytosol] + rosuvastatin-glucuronide [cytosol]

942. beta-glucuronidase reaction product export rosuvastatin, periplasmatic
   rosuvastatin [cytosol] => rosuvastatin [periplasm]

943. rosuvastatin diffusion extracellular to periplasm
   rosuvastatin [extracellular space] <=> rosuvastatin [periplasm]

944. R-6-Hydroxywarfarin Glucuronate diffusion extracellular to periplasm
   R-6-Hydroxywarfarin Glucuronate [extracellular space] <=> R-6-Hydroxywarfarin Glucuronate [periplasm]

945. Glucuronate transport in via proton symport R-6-Hydroxywarfarin Glucuronate, periplasmatic
   R-6-Hydroxywarfarin Glucuronate [periplasm] + H+ [periplasm] => R-6-Hydroxywarfarin Glucuronate [cytosol] + H+ [cytosol]

946. beta-glucuronidase reaction product export R-6-Hydroxywarfarin, periplasmatic
   R-6-Hydroxywarfarin [cytosol] => R-6-Hydroxywarfarin [periplasm]

947. R-6-Hydroxywarfarin diffusion extracellular to periplasm
   R-6-Hydroxywarfarin [extracellular space] <=> R-6-Hydroxywarfarin [periplasm]

948. R-7-Hydroxy Warfarin Glucuronate diffusion extracellular to periplasm
   R-7-Hydroxy Warfarin Glucuronate [extracellular space] <=> R-7-Hydroxy Warfarin Glucuronate [periplasm]

949. Glucuronate transport in via proton symport R-7-Hydroxy Warfarin Glucuronate, periplasmatic
   R-7-Hydroxy Warfarin Glucuronate [periplasm] + H+ [periplasm] => R-7-Hydroxy Warfarin Glucuronate [cytosol] + H+ [cytosol]

950. beta-glucuronidase reaction product export R-7-Hydroxywarfarin, periplasmatic
   R-7-Hydroxywarfarin [cytosol] => R-7-Hydroxywarfarin [periplasm]

951. R-7-Hydroxywarfarin diffusion extracellular to periplasm
   R-7-Hydroxywarfarin [extracellular space] <=> R-7-Hydroxywarfarin [periplasm]

952. R-8-Hydroxywarfarin Glucuronate diffusion extracellular to periplasm
   R-8-Hydroxywarfarin Glucuronate [extracellular space] <=> R-8-Hydroxywarfarin Glucuronate [periplasm]

953. Glucuronate transport in via proton symport R-8-Hydroxywarfarin Glucuronate, periplasmatic
   R-8-Hydroxywarfarin Glucuronate [periplasm] + H+ [periplasm] => R-8-Hydroxywarfarin Glucuronate [cytosol] + H+ [cytosol]

954. beta-glucuronidase reaction product export R-8-Hydroxywarfarin, periplasmatic
   R-8-Hydroxywarfarin [cytosol] => R-8-Hydroxywarfarin [periplasm]

955. R-8-Hydroxywarfarin diffusion extracellular to periplasm
   R-8-Hydroxywarfarin [extracellular space] <=> R-8-Hydroxywarfarin [periplasm]

956. Salicin diffusion extracellular to periplasm
   Salicin [extracellular space] <=> Salicin [periplasm]

957. salicin transport via PEP:Pyr PTS, periplasmatic
   Phosphoenolpyruvate [cytosol] + Salicin [periplasm] => Pyruvate [cytosol] + Salicin 6-phosphate [cytosol]

958. D-glucitol diffusion extracellular to periplasm
   D-glucitol [extracellular space] <=> D-glucitol [periplasm]

959. D sorbitol transport via PEPPyr PTS, periplasmatic
   Phosphoenolpyruvate [cytosol] + D-glucitol [periplasm] => Pyruvate [cytosol] + D-Sorbitol 6-phosphate [cytosol]

960. beta-glucuronidase reaction product export Sb-611855 (Intermediate Of M3), periplasmatic
   Sb-611855 (Intermediate Of M3) [cytosol] => Sb-611855 (Intermediate Of M3) [periplasm]

961. Sb-611855 (Intermediate Of M3) diffusion extracellular to periplasm
   Sb-611855 (Intermediate Of M3) [extracellular space] <=> Sb-611855 (Intermediate Of M3) [periplasm]

962. beta-glucuronidase reaction product export Sb_Y (Intermediate Of M4), periplasmatic
   Sb_Y (Intermediate Of M4) [cytosol] => Sb_Y (Intermediate Of M4) [periplasm]

963. Sb_Y (Intermediate Of M4) diffusion extracellular to periplasm
   Sb_Y (Intermediate Of M4) [extracellular space] <=> Sb_Y (Intermediate Of M4) [periplasm]

964. SCH 488128 diffusion extracellular to periplasm
   SCH 488128 [extracellular space] <=> SCH 488128 [periplasm]

965. Glucuronate transport in via proton symport SCH 488128, periplasmatic
   H+ [periplasm] + SCH 488128 [periplasm] => H+ [cytosol] + SCH 488128 [cytosol]

966. SCH 57871 Glucuronide diffusion extracellular to periplasm
   SCH 57871 Glucuronide [extracellular space] <=> SCH 57871 Glucuronide [periplasm]

967. Glucuronate transport in via proton symport SCH 57871 Glucuronide, periplasmatic
   H+ [periplasm] + SCH 57871 Glucuronide [periplasm] => H+ [cytosol] + SCH 57871 Glucuronide [cytosol]

968. beta-glucuronidase reaction product export SCH 57871, periplasmatic
   SCH 57871 [cytosol] => SCH 57871 [periplasm]

969. SCH 57871 diffusion extracellular to periplasm
   SCH 57871 [extracellular space] <=> SCH 57871 [periplasm]

970. selenite diffusion extracellular to periplasm
   selenite [extracellular space] <=> selenite [periplasm]

971. selenate diffusion extracellular to periplasm
   selenate [extracellular space] <=> selenate [periplasm]

972. D-serine diffusion extracellular to periplasm
   D-serine [extracellular space] <=> D-serine [periplasm]

973. d_Serine transport via proton symport, periplasmatic
   H+ [periplasm] + D-serine [periplasm] <=> H+ [cytosol] + D-serine [cytosol]

974. L-serine diffusion extracellular to periplasm
   L-serine [extracellular space] <=> L-serine [periplasm]

975. Major Facilitator (Mfs) Tcdb:2.A.18.8.1, periplasmatic
   H+ [periplasm] + L-serine [periplasm] => H+ [cytosol] + L-serine [cytosol]

976. Major Facilitator (Mfs) Tcdb:2.A.1.44.1, periplasmatic
   L-serine [periplasm] <=> L-serine [cytosol]

977. Nw 1689 Acyl Glucuronide diffusion extracellular to periplasm
   Nw 1689 Acyl Glucuronide [extracellular space] <=> Nw 1689 Acyl Glucuronide [periplasm]

978. Glucuronate transport in via proton symport Nw 1689 Acyl Glucuronide, periplasmatic
   H+ [periplasm] + Nw 1689 Acyl Glucuronide [periplasm] => H+ [cytosol] + Nw 1689 Acyl Glucuronide [cytosol]

979. beta-glucuronidase reaction product export Nw 1689 (N-Dealkylated Safinamide), periplasmatic
   Nw 1689 (N-Dealkylated Safinamide) [cytosol] => Nw 1689 (N-Dealkylated Safinamide) [periplasm]

980. Nw 1689 (N-Dealkylated Safinamide) diffusion extracellular to periplasm
   Nw 1689 (N-Dealkylated Safinamide) [extracellular space] <=> Nw 1689 (N-Dealkylated Safinamide) [periplasm]

981. Sulfathiazole Glucuronide diffusion extracellular to periplasm
   Sulfathiazole Glucuronide [extracellular space] <=> Sulfathiazole Glucuronide [periplasm]

982. Glucuronate transport in via proton symport Sulfathiazole Glucuronide, periplasmatic
   H+ [periplasm] + Sulfathiazole Glucuronide [periplasm] => H+ [cytosol] + Sulfathiazole Glucuronide [cytosol]

983. beta-glucuronidase reaction product export Sulfathiazole, periplasmatic
   Sulfathiazole [cytosol] => Sulfathiazole [periplasm]

984. Sulfathiazole diffusion extracellular to periplasm
   Sulfathiazole [extracellular space] <=> Sulfathiazole [periplasm]

985. Siroheme diffusion extracellular to periplasm
   Siroheme [extracellular space] <=> Siroheme [periplasm]

986. Siroheme transport via ABC system, periplasmatic
   ATP [cytosol] + H2O [cytosol] + Siroheme [periplasm] => ADP [cytosol] + H+ [cytosol] + phosphate [cytosol] + Siroheme [cytosol]

987. simvastatin-acyl-glucuronide diffusion extracellular to periplasm
   simvastatin-acyl-glucuronide [extracellular space] <=> simvastatin-acyl-glucuronide [periplasm]

988. Glucuronate transport in via proton symport simvastatin-acyl-glucuronide, periplasmatic
   H+ [periplasm] + simvastatin-acyl-glucuronide [periplasm] => H+ [cytosol] + simvastatin-acyl-glucuronide [cytosol]

989. 2-Sulfamoylacetylphenol Glucuronide diffusion extracellular to periplasm
   2-Sulfamoylacetylphenol Glucuronide [extracellular space] <=> 2-Sulfamoylacetylphenol Glucuronide [periplasm]

990. Glucuronate transport in via proton symport 2-Sulfamoylacetylphenol Glucuronide, periplasmatic
   H+ [periplasm] + 2-Sulfamoylacetylphenol Glucuronide [periplasm] => H+ [cytosol] + 2-Sulfamoylacetylphenol Glucuronide [cytosol]

991. beta-glucuronidase reaction product export 2-Sulfamoylacetylphenol, periplasmatic
   2-Sulfamoylacetylphenol [cytosol] => 2-Sulfamoylacetylphenol [periplasm]

992. 2-Sulfamoylacetylphenol diffusion extracellular to periplasm
   2-Sulfamoylacetylphenol [extracellular space] <=> 2-Sulfamoylacetylphenol [periplasm]

993. beta-glucuronidase reaction product export simvastatin dihydroxy acid form, periplasmatic
   simvastatin dihydroxy acid form [cytosol] => simvastatin dihydroxy acid form [periplasm]

994. simvastatin dihydroxy acid form diffusion extracellular to periplasm
   simvastatin dihydroxy acid form [extracellular space] <=> simvastatin dihydroxy acid form [periplasm]

995. SN38 glucuronide diffusion extracellular to periplasm
   SN38 glucuronide [extracellular space] <=> SN38 glucuronide [periplasm]

996. Glucuronate transport in via proton symport SN38 glucuronide, periplasmatic
   H+ [periplasm] + SN38 glucuronide [periplasm] => H+ [cytosol] + SN38 glucuronide [cytosol]

997. beta-glucuronidase reaction product export SN-38 (active metabolite of irinotecan), periplasmatic
   SN-38 [cytosol] => SN-38 [periplasm]

998. SN-38 diffusion extracellular to periplasm
   SN-38 [extracellular space] <=> SN-38 [periplasm]

999. sulfate diffusion extracellular to periplasm
   sulfate [extracellular space] <=> sulfate [periplasm]

1000. sulfate transport in via proton symport, periplasmatic
   H+ [periplasm] + sulfate [periplasm] <=> H+ [cytosol] + sulfate [cytosol]

1001. sulfate transport via ABC system, periplasmatic, EC 3.6.3.25
   ATP [cytosol] + H2O [cytosol] + sulfate [periplasm] => ADP [cytosol] + H+ [cytosol] + phosphate [cytosol] + sulfate [cytosol]

1002. Spermidine diffusion extracellular to periplasm
   Spermidine [extracellular space] <=> Spermidine [periplasm]

1003. spermidine transport via ABC system, periplasmatic, EC 3.6.3.31
   ATP [cytosol] + H2O [cytosol] + Spermidine [periplasm] => ADP [cytosol] + H+ [cytosol] + phosphate [cytosol] + Spermidine [cytosol]

1004. Sulfinpyrazone Glucuronide diffusion extracellular to periplasm
   Sulfinpyrazone Glucuronide [extracellular space] <=> Sulfinpyrazone Glucuronide [periplasm]

1005. Glucuronate transport in via proton symport Sulfinpyrazone Glucuronide, periplasmatic
   H+ [periplasm] + Sulfinpyrazone Glucuronide [periplasm] => H+ [cytosol] + Sulfinpyrazone Glucuronide [cytosol]

1006. Sulfinpyrazone Sulfone Glucuronide diffusion extracellular to periplasm
   Sulfinpyrazone Sulfone Glucuronide [extracellular space] <=> Sulfinpyrazone Sulfone Glucuronide [periplasm]

1007. Glucuronate transport in via proton symport Sulfinpyrazone Sulfone Glucuronide, periplasmatic
   H+ [periplasm] + Sulfinpyrazone Sulfone Glucuronide [periplasm] => H+ [cytosol] + Sulfinpyrazone Sulfone Glucuronide [cytosol]

1008. beta-glucuronidase reaction product export Sulfinpyrazone Sulfone, periplasmatic
   Sulfinpyrazone Sulfone [cytosol] => Sulfinpyrazone Sulfone [periplasm]

1009. Sulfinpyrazone Sulfone diffusion extracellular to periplasm
   Sulfinpyrazone Sulfone [extracellular space] <=> Sulfinpyrazone Sulfone [periplasm]

1010. beta-glucuronidase reaction product export Sulfinpyrazone, periplasmatic
   Sulfinpyrazone [cytosol] => Sulfinpyrazone [periplasm]

1011. Sulfinpyrazone diffusion extracellular to periplasm
   Sulfinpyrazone [extracellular space] <=> Sulfinpyrazone [periplasm]

1012. Sitagliptin M3 (Ether Glucuronide Conjugate Of A Hydroxylated Derivative) diffusion extracellular to periplasm
   Sitagliptin M3 (Ether Glucuronide Conjugate Of A Hydroxylated Derivative) [extracellular space] <=> Sitagliptin M3 (Ether Glucuronide Conjugate Of A Hydroxylated Derivative) [periplasm]

1013. Glucuronate transport in via proton symport Sitagliptin M3 (Ether Glucuronide Conjugate Of A Hydroxylated Derivative), periplasm... <Preview truncated at 128 characters>
   H+ [periplasm] + Sitagliptin M3 (Ether Glucuronide Conjugate Of A Hydroxylated Derivative) [periplasm] => H+ [cytosol] + Sitagliptin M3 (Ether Glucuronide Conjugate Of A Hydroxylated Derivative) [cytosol]

1014. Sitagliptin M4 (N-Carbomyl Glucuronide Conjugate) diffusion extracellular to periplasm
   Sitagliptin M4 (N-Carbomyl Glucuronide Conjugate) [extracellular space] <=> Sitagliptin M4 (N-Carbomyl Glucuronide Conjugate) [periplasm]

1015. Glucuronate transport in via proton symport Sitagliptin M4 (N-Carbomyl Glucuronide Conjugate), periplasmatic
   H+ [periplasm] + Sitagliptin M4 (N-Carbomyl Glucuronide Conjugate) [periplasm] => H+ [cytosol] + Sitagliptin M4 (N-Carbomyl Glucuronide Conjugate) [cytosol]

1016. beta-glucuronidase reaction product export Sitagliptin, periplasmatic
   Sitagliptin [cytosol] => Sitagliptin [periplasm]

1017. Sitagliptin diffusion extracellular to periplasm
   Sitagliptin [extracellular space] <=> Sitagliptin [periplasm]

1018. Sucrose diffusion extracellular to periplasm
   Sucrose [extracellular space] <=> Sucrose [periplasm]

1019. sucrose transport via PEP:Pyr PTS, periplasmatic
   Phosphoenolpyruvate [cytosol] + Sucrose [periplasm] => Pyruvate [cytosol] + Sucrose 6-phosphate [cytosol]

1020. sulfoacetate diffusion extracellular to periplasm
   sulfoacetate [extracellular space] <=> sulfoacetate [periplasm]

1021. sulfoacetate transport via ABC system, periplasmatic
   ATP [cytosol] + H2O [cytosol] + sulfoacetate [periplasm] => ADP [cytosol] + H+ [cytosol] + phosphate [cytosol] + sulfoacetate [cytosol]

1022. S-4-Hydroxywarfarin Glucuronate diffusion extracellular to periplasm
   S-4-Hydroxywarfarin Glucuronate [extracellular space] <=> S-4-Hydroxywarfarin Glucuronate [periplasm]

1023. Glucuronate transport in via proton symport S-4-Hydroxywarfarin Glucuronate, periplasmatic
   S-4-Hydroxywarfarin Glucuronate [periplasm] + H+ [periplasm] => S-4-Hydroxywarfarin Glucuronate [cytosol] + H+ [cytosol]

1024. beta-glucuronidase reaction product export S-4-Hydroxywarfarin, periplasmatic
   S-4-Hydroxywarfarin [cytosol] => S-4-Hydroxywarfarin [periplasm]

1025. S-4-Hydroxywarfarin diffusion extracellular to periplasm
   S-4-Hydroxywarfarin [extracellular space] <=> S-4-Hydroxywarfarin [periplasm]

1026. S-6-Hydroxywarfarin Glucuronate diffusion extracellular to periplasm
   S-6-Hydroxywarfarin Glucuronate [extracellular space] <=> S-6-Hydroxywarfarin Glucuronate [periplasm]

1027. Glucuronate transport in via proton symport S-6-Hydroxywarfarin Glucuronate, periplasmatic
   S-6-Hydroxywarfarin Glucuronate [periplasm] + H+ [periplasm] => S-6-Hydroxywarfarin Glucuronate [cytosol] + H+ [cytosol]

1028. beta-glucuronidase reaction product export S-6-Hydroxywarfarin, periplasmatic
   S-6-Hydroxywarfarin [cytosol] => S-6-Hydroxywarfarin [periplasm]

1029. S-6-Hydroxywarfarin diffusion extracellular to periplasm
   S-6-Hydroxywarfarin [extracellular space] <=> S-6-Hydroxywarfarin [periplasm]

1030. D-Tagaturonate diffusion extracellular to periplasm
   D-Tagaturonate [extracellular space] <=> D-Tagaturonate [periplasm]

1031. D-Tagaturonate transport via ABC system, periplasmatic
   ATP [cytosol] + H2O [cytosol] + D-Tagaturonate [periplasm] => ADP [cytosol] + H+ [cytosol] + phosphate [cytosol] + D-Tagaturonate [cytosol]

1032. N-(2-Methyl-3-Chlorophenyl)-Anthranilic Acid diffusion extracellular to periplasm
   N-(2-Methyl-3-Chlorophenyl)-Anthranilic Acid [extracellular space] <=> N-(2-Methyl-3-Chlorophenyl)-Anthranilic Acid [periplasm]

1033. Glucuronate transport in via proton symport N-(2-Methyl-3-Chlorophenyl)-Anthranilic Acid, periplasmatic
   H+ [periplasm] + N-(2-Methyl-3-Chlorophenyl)-Anthranilic Acid [periplasm] => H+ [cytosol] + N-(2-Methyl-3-Chlorophenyl)-Anthranilic Acid [cytosol]

1034. Taurine diffusion extracellular to periplasm
   Taurine [extracellular space] <=> Taurine [periplasm]

1035. taurine transport via ABC system, periplasmatic, EC 3.6.3.36
   ATP [cytosol] + H2O [cytosol] + Taurine [periplasm] => ADP [cytosol] + H+ [cytosol] + phosphate [cytosol] + Taurine [cytosol]

1036. Troglitazone Glucuronide diffusion extracellular to periplasm
   Troglitazone Glucuronide [extracellular space] <=> Troglitazone Glucuronide [periplasm]

1037. Glucuronate transport in via proton symport Troglitazone Glucuronide, periplasmatic
   H+ [periplasm] + Troglitazone Glucuronide [periplasm] => H+ [cytosol] + Troglitazone Glucuronide [cytosol]

1038. beta-glucuronidase reaction product export Troglitazone, periplasmatic
   Troglitazone [cytosol] => Troglitazone [periplasm]

1039. Troglitazone diffusion extracellular to periplasm
   Troglitazone [extracellular space] <=> Troglitazone [periplasm]

1040. Tetrahydrofolate secretion, periplasmatic
   5,6,7,8-Tetrahydrofolate [cytosol] => 5,6,7,8-Tetrahydrofolate [periplasm]

1041. 5,6,7,8-Tetrahydrofolate diffusion extracellular to periplasm
   5,6,7,8-Tetrahydrofolate [extracellular space] <=> 5,6,7,8-Tetrahydrofolate [periplasm]

1042. Thiamin diffusion extracellular to periplasm
   Thiamin [extracellular space] <=> Thiamin [periplasm]

1043. thiamine transport via ABC system, periplasmatic
   ATP [cytosol] + H2O [cytosol] + Thiamin [periplasm] => ADP [cytosol] + H+ [cytosol] + phosphate [cytosol] + Thiamin [cytosol]

1044. Thiamine export via diffusion, periplasmatic
   Thiamin [cytosol] => Thiamin [periplasm]

1045. L-threonine diffusion extracellular to periplasm
   L-threonine [extracellular space] <=> L-threonine [periplasm]

1046. L-threonine reversible transport via proton symport, periplasmatic
   H+ [periplasm] + L-threonine [periplasm] <=> H+ [cytosol] + L-threonine [cytosol]

1047. beta-glucuronidase reaction product export thiomethyl-sulphoxide-conjugate-acetaminophen, periplasmatic
   thiomethyl-sulphoxide-conjugate-acetaminophen [cytosol] => thiomethyl-sulphoxide-conjugate-acetaminophen [periplasm]

1048. thiomethyl-sulphoxide-conjugate-acetaminophen diffusion extracellular to periplasm
   thiomethyl-sulphoxide-conjugate-acetaminophen [extracellular space] <=> thiomethyl-sulphoxide-conjugate-acetaminophen [periplasm]

1049. Thymidine diffusion extracellular to periplasm
   Thymidine [extracellular space] <=> Thymidine [periplasm]

1050. Thymidine Transport in via Proton Symport Reversible, periplasmatic
   H+ [periplasm] + Thymidine [periplasm] <=> H+ [cytosol] + Thymidine [cytosol]

1051. Thymidine Transport in via Sodium Symport, periplasmatic
   Sodium [periplasm] + Thymidine [periplasm] => Sodium [cytosol] + Thymidine [cytosol]

1052. beta-glucuronidase reaction product export Tolfenamic Acid 1A, periplasmatic
   Tolfenamic Acid 1A [cytosol] => Tolfenamic Acid 1A [periplasm]

1053. Tolfenamic Acid 1A diffusion extracellular to periplasm
   Tolfenamic Acid 1A [extracellular space] <=> Tolfenamic Acid 1A [periplasm]

1054. beta-glucuronidase reaction product export Tolfenamic Acid 1B, periplasmatic
   Tolfenamic Acid 1B [cytosol] => Tolfenamic Acid 1B [periplasm]

1055. Tolfenamic Acid 1B diffusion extracellular to periplasm
   Tolfenamic Acid 1B [extracellular space] <=> Tolfenamic Acid 1B [periplasm]

1056. beta-glucuronidase reaction product export Tolfenamic Acid 1X, periplasmatic
   Tolfenamic Acid 1X [cytosol] => Tolfenamic Acid 1X [periplasm]

1057. Tolfenamic Acid 1X diffusion extracellular to periplasm
   Tolfenamic Acid 1X [extracellular space] <=> Tolfenamic Acid 1X [periplasm]

1058. beta-glucuronidase reaction product export Tolfenamic Acid 2A, periplasmatic
   Tolfenamic Acid 2A [cytosol] => Tolfenamic Acid 2A [periplasm]

1059. Tolfenamic Acid 2A diffusion extracellular to periplasm
   Tolfenamic Acid 2A [extracellular space] <=> Tolfenamic Acid 2A [periplasm]

1060. beta-glucuronidase reaction product export Tolfenamic Acid 2, periplasmatic
   Tolfenamic Acid 2 [cytosol] => Tolfenamic Acid 2 [periplasm]

1061. Tolfenamic Acid 2 diffusion extracellular to periplasm
   Tolfenamic Acid 2 [extracellular space] <=> Tolfenamic Acid 2 [periplasm]

1062. beta-glucuronidase reaction product export Tolfenamic Acid 3, periplasmatic
   Tolfenamic Acid 3 [cytosol] => Tolfenamic Acid 3 [periplasm]

1063. Tolfenamic Acid 3 diffusion extracellular to periplasm
   Tolfenamic Acid 3 [extracellular space] <=> Tolfenamic Acid 3 [periplasm]

1064. beta-glucuronidase reaction product export Tolfenamic Acid 4, periplasmatic
   Tolfenamic Acid 4 [cytosol] => Tolfenamic Acid 4 [periplasm]

1065. Tolfenamic Acid 4 diffusion extracellular to periplasm
   Tolfenamic Acid 4 [extracellular space] <=> Tolfenamic Acid 4 [periplasm]

1066. N-(2-Hydroxymethyl-3-Chlorophenyl)-Anthranilic Acid  diffusion extracellular to periplasm
   N-(2-Hydroxymethyl-3-Chlorophenyl)-Anthranilic Acid [extracellular space] <=> N-(2-Hydroxymethyl-3-Chlorophenyl)-Anthranilic Acid [periplasm]

1067. Glucuronate transport in via proton symport N-(2-Hydroxymethyl-3-Chlorophenyl)-Anthranilic Acid, periplasmatic
   H+ [periplasm] + N-(2-Hydroxymethyl-3-Chlorophenyl)-Anthranilic Acid [periplasm] => H+ [cytosol] + N-(2-Hydroxymethyl-3-Chlorophenyl)-Anthranilic Acid [cytosol]

1068. N-(2-Hydroxymethyl-3-Chloro-4-Hydroxyphenyl)-Anthranilic Acid  diffusion extracellular to periplasm
   N-(2-Hydroxymethyl-3-Chloro-4-Hydroxyphenyl)-Anthranilic Acid [extracellular space] <=> N-(2-Hydroxymethyl-3-Chloro-4-Hydroxyphenyl)-Anthranilic Acid [periplasm]

1069. Glucuronate transport in via proton symport N-(2-Hydroxymethyl-3-Chloro-4-Hydroxyphenyl)-Anthranilic Acid, periplasmatic
   H+ [periplasm] + N-(2-Hydroxymethyl-3-Chloro-4-Hydroxyphenyl)-Anthranilic Acid [periplasm] => H+ [cytosol] + N-(2-Hydroxymethyl-3-Chloro-4-Hydroxyphenyl)-Anthranilic Acid [cytosol]

1070. N-(2-Formyl-3-Chlorophenyl) Anthranilic Acid  diffusion extracellular to periplasm
   N-(2-Formyl-3-Chlorophenyl) Anthranilic Acid [extracellular space] <=> N-(2-Formyl-3-Chlorophenyl) Anthranilic Acid [periplasm]

1071. Glucuronate transport in via proton symport N-(2-Formyl-3-Chlorophenyl) Anthranilic Acid, periplasmatic
   H+ [periplasm] + N-(2-Formyl-3-Chlorophenyl) Anthranilic Acid [periplasm] => H+ [cytosol] + N-(2-Formyl-3-Chlorophenyl) Anthranilic Acid [cytosol]

1072. Tolfenamic Acid M4A diffusion extracellular to periplasm
   Tolfenamic Acid M4A [extracellular space] <=> Tolfenamic Acid M4A [periplasm]

1073. Glucuronate transport in via proton symport Tolfenamic Acid M4A, periplasmatic
   H+ [periplasm] + Tolfenamic Acid M4A [periplasm] => H+ [cytosol] + Tolfenamic Acid M4A [cytosol]

1074. N-(2-Methyl-3- Chloro-4-Hydroxyphenyl)-Anthranilic Acid  diffusion extracellular to periplasm
   N-(2-Methyl-3- Chloro-4-Hydroxyphenyl)-Anthranilic Acid [extracellular space] <=> N-(2-Methyl-3- Chloro-4-Hydroxyphenyl)-Anthranilic Acid [periplasm]

1075. Glucuronate transport in via proton symport N-(2-Methyl-3- Chloro-4-Hydroxyphenyl)-Anthranilic Acid, periplasmatic
   H+ [periplasm] + N-(2-Methyl-3- Chloro-4-Hydroxyphenyl)-Anthranilic Acid [periplasm] => H+ [cytosol] + N-(2-Methyl-3- Chloro-4-Hydroxyphenyl)-Anthranilic Acid [cytosol]

1076. Tolfenamic Acid M5A diffusion extracellular to periplasm
   Tolfenamic Acid M5A [extracellular space] <=> Tolfenamic Acid M5A [periplasm]

1077. Glucuronate transport in via proton symport Tolfenamic Acid M5A, periplasmatic
   H+ [periplasm] + Tolfenamic Acid M5A [periplasm] => H+ [cytosol] + Tolfenamic Acid M5A [cytosol]

1078. Tolfenamic Acid M5B diffusion extracellular to periplasm
   Tolfenamic Acid M5B [extracellular space] <=> Tolfenamic Acid M5B [periplasm]

1079. Glucuronate transport in via proton symport Tolfenamic Acid M5B, periplasmatic
   H+ [periplasm] + Tolfenamic Acid M5B [periplasm] => H+ [cytosol] + Tolfenamic Acid M5B [cytosol]

1080. N-(2-Methyl-3-Chloro-5-Hydroxyphenyl)-Anthranilic Acid  diffusion extracellular to periplasm
   N-(2-Methyl-3-Chloro-5-Hydroxyphenyl)-Anthranilic Acid [extracellular space] <=> N-(2-Methyl-3-Chloro-5-Hydroxyphenyl)-Anthranilic Acid [periplasm]

1081. Glucuronate transport in via proton symport N-(2-Methyl-3-Chloro-5-Hydroxyphenyl)-Anthranilic Acid, periplasmatic
   H+ [periplasm] + N-(2-Methyl-3-Chloro-5-Hydroxyphenyl)-Anthranilic Acid [periplasm] => H+ [cytosol] + N-(2-Methyl-3-Chloro-5-Hydroxyphenyl)-Anthranilic Acid [cytosol]

1082. beta-glucuronidase reaction product export N-(2-Methyl-3-Chloro-5-Hydroxyphenyl)-Anthranilic Acid, periplasmatic
   N-(2-Methyl-3-Chloro-5-Hydroxyphenyl)-Anthranilic Acid [cytosol] => N-(2-Methyl-3-Chloro-5-Hydroxyphenyl)-Anthranilic Acid [periplasm]

1083. N-(2-Carboxy-3-Chlorophenyl)-Anthranilic Acid  diffusion extracellular to periplasm
   N-(2-Carboxy-3-Chlorophenyl)-Anthranilic Acid [extracellular space] <=> N-(2-Carboxy-3-Chlorophenyl)-Anthranilic Acid [periplasm]

1084. Glucuronate transport in via proton symport N-(2-Carboxy-3-Chlorophenyl)-Anthranilic Acid, periplasmatic
   H+ [periplasm] + N-(2-Carboxy-3-Chlorophenyl)-Anthranilic Acid [periplasm] => H+ [cytosol] + N-(2-Carboxy-3-Chlorophenyl)-Anthranilic Acid [cytosol]

1085. N-(2-Methyl-3-Chloro-4-Metoxyphenyl)-Anthranilic Acid  diffusion extracellular to periplasm
   N-(2-Methyl-3-Chloro-4-Metoxyphenyl)-Anthranilic Acid [extracellular space] <=> N-(2-Methyl-3-Chloro-4-Metoxyphenyl)-Anthranilic Acid [periplasm]

1086. Glucuronate transport in via proton symport N-(2-Methyl-3-Chloro-4-Metoxyphenyl)-Anthranilic Acid, periplasmatic
   H+ [periplasm] + N-(2-Methyl-3-Chloro-4-Metoxyphenyl)-Anthranilic Acid [periplasm] => H+ [cytosol] + N-(2-Methyl-3-Chloro-4-Metoxyphenyl)-Anthranilic Acid [cytosol]

1087. beta-glucuronidase reaction product export Tolfenamic Acid, periplasmatic
   Tolfenamic Acid [cytosol] => Tolfenamic Acid [periplasm]

1088. Tolfenamic Acid diffusion extracellular to periplasm
   Tolfenamic Acid [extracellular space] <=> Tolfenamic Acid [periplasm]

1089. Telmisartan Glucuronide diffusion extracellular to periplasm
   Telmisartan Glucuronide [extracellular space] <=> Telmisartan Glucuronide [periplasm]

1090. Glucuronate transport in via proton symport Telmisartan Glucuronide, periplasmatic
   H+ [periplasm] + Telmisartan Glucuronide [periplasm] => H+ [cytosol] + Telmisartan Glucuronide [cytosol]

1091. beta-glucuronidase reaction product export Telmisartan, periplasmatic
   Telmisartan [cytosol] => Telmisartan [periplasm]

1092. Telmisartan diffusion extracellular to periplasm
   Telmisartan [extracellular space] <=> Telmisartan [periplasm]

1093. beta-glucuronidase reaction product export thiomethyl-conjugate-acetaminophen, periplasmatic
   thiomethyl-conjugate-acetaminophen [cytosol] => thiomethyl-conjugate-acetaminophen [periplasm]

1094. thiomethyl-conjugate-acetaminophen diffusion extracellular to periplasm
   thiomethyl-conjugate-acetaminophen [extracellular space] <=> thiomethyl-conjugate-acetaminophen [periplasm]

1095. Trimethylamine N-oxide diffusion extracellular to periplasm
   Trimethylamine N-oxide [extracellular space] <=> Trimethylamine N-oxide [periplasm]

1096. trimethylamine diffusion extracellular to periplasm
   trimethylamine [extracellular space] <=> trimethylamine [periplasm]

1097. Tolcapone N-Acetyl Amino Glucuronide diffusion extracellular to periplasm
   Tolcapone N-Acetyl Amino Glucuronide [extracellular space] <=> Tolcapone N-Acetyl Amino Glucuronide [periplasm]

1098. Glucuronate transport in via proton symport Tolcapone N-Acetyl Amino Glucuronide, periplasmatic
   H+ [periplasm] + Tolcapone N-Acetyl Amino Glucuronide [periplasm] => H+ [cytosol] + Tolcapone N-Acetyl Amino Glucuronide [cytosol]

1099. beta-glucuronidase reaction product export Tolcapone N-Acetyl Amino Metabolite, periplasmatic
   Tolcapone N-Acetyl Amino Metabolite [cytosol] => Tolcapone N-Acetyl Amino Metabolite [periplasm]

1100. Tolcapone N-Acetyl Amino Metabolite diffusion extracellular to periplasm
   Tolcapone N-Acetyl Amino Metabolite [extracellular space] <=> Tolcapone N-Acetyl Amino Metabolite [periplasm]

1101. Tolcapone Amine Glucuronide diffusion extracellular to periplasm
   Tolcapone Amine Glucuronide [extracellular space] <=> Tolcapone Amine Glucuronide [periplasm]

1102. Glucuronate transport in via proton symport Tolcapone Amine Glucuronide, periplasmatic
   H+ [periplasm] + Tolcapone Amine Glucuronide [periplasm] => H+ [cytosol] + Tolcapone Amine Glucuronide [cytosol]

1103. beta-glucuronidase reaction product export Tolcapone Amine Derivative, periplasmatic
   Tolcapone Amine Derivative [cytosol] => Tolcapone Amine Derivative [periplasm]

1104. Tolcapone Amine Derivative diffusion extracellular to periplasm
   Tolcapone Amine Derivative [extracellular space] <=> Tolcapone Amine Derivative [periplasm]

1105. Tolcapone 3-Beta-D-Glucuronide diffusion extracellular to periplasm
   Tolcapone 3-Beta-D-Glucuronide [extracellular space] <=> Tolcapone 3-Beta-D-Glucuronide [periplasm]

1106. Glucuronate transport in via proton symport Tolcapone 3-Beta-D-Glucuronide, periplasmatic
   H+ [periplasm] + Tolcapone 3-Beta-D-Glucuronide [periplasm] => H+ [cytosol] + Tolcapone 3-Beta-D-Glucuronide [cytosol]

1107. beta-glucuronidase reaction product export Tolcapone?Ñ?è, periplasmatic
   Tolcapone [cytosol] => Tolcapone [periplasm]

1108. Tolcapone?Ñ?è diffusion extracellular to periplasm
   Tolcapone [extracellular space] <=> Tolcapone [periplasm]

1109. beta-glucuronidase reaction product export Tempol Hydroxylamine, periplasmatic
   Tempol Hydroxylamine [cytosol] => Tempol Hydroxylamine [periplasm]

1110. Tempol Hydroxylamine diffusion extracellular to periplasm
   Tempol Hydroxylamine [extracellular space] <=> Tempol Hydroxylamine [periplasm]

1111. Tempol 1-O-Glucuronide And 4-O-Glucoside diffusion extracellular to periplasm
   Tempol 1-O-Glucuronide And 4-O-Glucoside [extracellular space] <=> Tempol 1-O-Glucuronide And 4-O-Glucoside [periplasm]

1112. Glucuronate transport in via proton symport Tempol 1-O-Glucuronide And 4-O-Glucoside, periplasmatic
   H+ [periplasm] + Tempol 1-O-Glucuronide And 4-O-Glucoside [periplasm] => H+ [cytosol] + Tempol 1-O-Glucuronide And 4-O-Glucoside [cytosol]

1113. Tempol 4-O-Glucuronide diffusion extracellular to periplasm
   Tempol 4-O-Glucuronide [extracellular space] <=> Tempol 4-O-Glucuronide [periplasm]

1114. Glucuronate transport in via proton symport Tempol 4-O-Glucuronide, periplasmatic
   H+ [periplasm] + Tempol 4-O-Glucuronide [periplasm] => H+ [cytosol] + Tempol 4-O-Glucuronide [cytosol]

1115. beta-glucuronidase reaction product export Tempol 4-O-Glucoside, periplasmatic
   Tempol 4-O-Glucoside [cytosol] => Tempol 4-O-Glucoside [periplasm]

1116. Tempol 4-O-Glucoside diffusion extracellular to periplasm
   Tempol 4-O-Glucoside [extracellular space] <=> Tempol 4-O-Glucoside [periplasm]

1117. Trehalose diffusion extracellular to periplasm
   Trehalose [extracellular space] <=> Trehalose [periplasm]

1118. trehalose transport via PEP:Pyr PTS, periplasmatic, EC 2.7.1.69
   Phosphoenolpyruvate [cytosol] + Trehalose [periplasm] => Pyruvate [cytosol] + alpha,alpha-Trehalose 6-phosphate [cytosol]

1119. L-tryptophan diffusion extracellular to periplasm
   L-tryptophan [extracellular space] <=> L-tryptophan [periplasm]

1120. L-tryptophan reversible transport via proton symport, periplasmatic
   H+ [periplasm] + L-tryptophan [periplasm] <=> H+ [cytosol] + L-tryptophan [cytosol]

1121. thiomethyl-sulphoxide-acetaminophen-glucuronide diffusion extracellular to periplasm
   thiomethyl-sulphoxide-acetaminophen-glucuronide [extracellular space] <=> thiomethyl-sulphoxide-acetaminophen-glucuronide [periplasm]

1122. Glucuronate transport in via proton symport thiomethyl-sulphoxide-acetaminophen-glucuronide, periplasmatic
   H+ [periplasm] + thiomethyl-sulphoxide-acetaminophen-glucuronide [periplasm] => H+ [cytosol] + thiomethyl-sulphoxide-acetaminophen-glucuronide [cytosol]

1123. thiosulfate(2-) diffusion extracellular to periplasm
   thiosulfate(2-) [extracellular space] <=> thiosulfate(2-) [periplasm]

1124. thiosulfate transport via ABC system, periplasmatic, EC 3.6.3.25
   ATP [cytosol] + H2O [cytosol] + thiosulfate(2-) [periplasm] => ADP [cytosol] + H+ [cytosol] + phosphate [cytosol] + thiosulfate(2-) [cytosol]

1125. tetradecanoate (n-C14:0) diffusion extracellular to periplasm
   tetradecanoate (n-C14:0) [extracellular space] <=> tetradecanoate (n-C14:0) [periplasm]

1126. Tetradecanoate transport via proton symport, periplasmatic
   H+ [periplasm] + tetradecanoate (n-C14:0) [periplasm] => H+ [cytosol] + tetradecanoate (n-C14:0) [cytosol]

1127. L-tyrosine diffusion extracellular to periplasm
   L-tyrosine [extracellular space] <=> L-tyrosine [periplasm]

1128. L-tyrosine reversible transport via proton symport, periplasmatic
   H+ [periplasm] + L-tyrosine [periplasm] <=> H+ [cytosol] + L-tyrosine [cytosol]

1129. uracil diffusion extracellular to periplasm
   uracil [extracellular space] <=> uracil [periplasm]

1130. uracil transport in via proton symport, periplasmatic
   H+ [periplasm] + uracil [periplasm] => H+ [cytosol] + uracil [cytosol]

1131. Uridine diffusion extracellular to periplasm
   Uridine [extracellular space] <=> Uridine [periplasm]

1132. Uridine Transport in via Proton Symport Reversible, periplasmatic
   H+ [periplasm] + Uridine [periplasm] <=> H+ [cytosol] + Uridine [cytosol]

1133. Uridine Transport in via Sodium Symport, periplasmatic
   Sodium [periplasm] + Uridine [periplasm] => Sodium [cytosol] + Uridine [cytosol]

1134. L-valine diffusion extracellular to periplasm
   L-valine [extracellular space] <=> L-valine [periplasm]

1135. L-valine transport via ABC system, periplasmatic
   ATP [cytosol] + H2O [cytosol] + L-valine [periplasm] => ADP [cytosol] + H+ [cytosol] + phosphate [cytosol] + L-valine [cytosol]

1136. L-valine reversible transport via proton symport, periplasmatic
   H+ [periplasm] + L-valine [periplasm] <=> H+ [cytosol] + L-valine [cytosol]

1137. Xanthine diffusion extracellular to periplasm
   Xanthine [extracellular space] <=> Xanthine [periplasm]

1138. xanthine transport in via proton symport, periplasmatic
   H+ [periplasm] + Xanthine [periplasm] => H+ [cytosol] + Xanthine [cytosol]

1139. xanthosine diffusion extracellular to periplasm
   xanthosine [extracellular space] <=> xanthosine [periplasm]

1140. Xanthosine transport via proton symport (periplasm), periplasmatic
   H+ [periplasm] + xanthosine [periplasm] <=> H+ [cytosol] + xanthosine [cytosol]

1141. aldehydo-D-xylose diffusion extracellular to periplasm
   aldehydo-D-xylose [extracellular space] <=> aldehydo-D-xylose [periplasm]

1142. D-xylose transport via ABC system, periplasmatic
   ATP [cytosol] + H2O [cytosol] + aldehydo-D-xylose [periplasm] => ADP [cytosol] + H+ [cytosol] + phosphate [cytosol] + aldehydo-D-xylose [cytosol]

1143. D-Xylose Reversible Transport, periplasmatic
   aldehydo-D-xylose [periplasm] <=> aldehydo-D-xylose [cytosol]

1144. Zinc diffusion extracellular to periplasm
   Zinc [extracellular space] <=> Zinc [periplasm]

1145. zinc transport via ABC system, periplasmatic, EC 3.6.3.5
   ATP [cytosol] + H2O [cytosol] + Zinc [periplasm] => ADP [cytosol] + H+ [cytosol] + phosphate [cytosol] + Zinc [cytosol]

Subsystem: Transport, periplasmatic